Bacteroides_36 (cgj-tang/MAMBO_MCMC_run): Glycerophospholipid metabolism
Organism: an organism or community that the file does not name
4 reactions and 2 genes.
The model file names no subsystems; reactions are grouped by the subsystem or pathway that their identifiers have in BiGG, VMH, KEGG or MetaCyc, so a group may be only a fragment of its pathway.

- H2O + Glycerophosphoethanolamine -> Glycerol-3-phosphate + Aminoethanol in the cytosol_0. sn-Glycero-3-phosphoethanolamine glycerophosphohydrolase (EC 3.1.4.2, 3.1.4.46), encoded by kb|g.1754.peg.1980.
- NADP + Glycerol-3-phosphate <-> NADPH + H+ + Glycerone-phosphate in the cytosol_0. sn-Glycerol-3-phosphate:NADP+ 2-oxidoreductase (EC 1.1.1.94), encoded by kb|g.1754.peg.929.
- NAD + Glycerol-3-phosphate <-> NADH + H+ + Glycerone-phosphate in the cytosol_0. sn-Glycerol-3-phosphate:NAD+ 2-oxidoreductase (EC 1.1.1.8, 1.1.1.94), encoded by kb|g.1754.peg.929.
- H2O + Glycerophosphocholine -> Glycerol-3-phosphate + Choline in the cytosol_0. sn-Glycero-3-phosphocholine glycerophosphohydrolase (EC 3.1.4.2, 3.1.4.46), encoded by kb|g.1754.peg.1980.